One subsystem of KBase model GCF_001444425.1, a genome-scale metabolic model of Pseudohongiella spirulinae: 12 reactions and 8 genes.
The model file names no subsystems; reactions are grouped by the subsystem or pathway that their identifiers have in BiGG, VMH, KEGG or MetaCyc, so a group may be only a fragment of its pathway.

1. dimethyallyl diphosphate:NADP+ oxidoreductase, EC 1.17.1.2
   NADPH + H+ + 1-Hydroxy-2-methyl-2-butenyl 4-diphosphate -> H2O + NADP + DMAPP  (cytosol)
   Genes: PS2015_RS05250

2. Dimethylallyl-diphosphate:isopentenyl-diphosphate, EC 2.5.1.1
   Isopentenyldiphosphate + DMAPP -> PPi + H+ + Geranyldiphosphate  (cytosol)
   Genes: PS2015_RS10450 and PS2015_RS03645

3. Geranyl-diphosphate:isopentenyl-diphosphate geranyltrans-transferase, EC 2.5.1.10
   Isopentenyldiphosphate + Geranyldiphosphate -> PPi + H+ + Farnesyldiphosphate  (cytosol)
   Genes: PS2015_RS10450 and PS2015_RS03645

4. trans,trans-Farnesyl-diphosphate:isopentenyl-diphosphate farnesyltranstransferase, EC 2.5.1.29
   Isopentenyldiphosphate + Farnesyldiphosphate -> PPi + H+ + Geranylgeranyl diphosphate  (cytosol)
   Genes: PS2015_RS10450

5. Undecaprenyl diphosphate synthase, EC 2.5.1.31
   8 Isopentenyldiphosphate + Farnesyldiphosphate <-> 8 PPi + 8 H+ + Bactoprenyl diphosphate  (cytosol)
   Genes: PS2015_RS06885

6. 1-Deoxy-D-xylulose-5-phosphate isomeroreductase, EC 1.1.1.267
   NADP + 2-C-methyl-D-erythritol4-phosphate <-> NADPH + H+ + 1-deoxy-D-xylulose5-phosphate  (cytosol)
   Genes: PS2015_RS06895

7. 1-hydroxy-2-methyl-2-(E)-butenyl 4-diphosphate reductase (dmpp), EC 1.17.1.2
   NADH + H+ + 1-Hydroxy-2-methyl-2-butenyl 4-diphosphate -> H2O + NAD + DMAPP  (cytosol)
   Genes: PS2015_RS05250

8. isopentenyl-diphosphate:NAD+ oxidoreductase, EC 1.17.1.2
   NADH + H+ + 1-Hydroxy-2-methyl-2-butenyl 4-diphosphate -> H2O + NAD + Isopentenyldiphosphate  (cytosol)
   Genes: PS2015_RS05250

9. CTP: 2-C-Methyl-D-erythritol 4-phosphate cytidylyltransferase, EC 2.7.7.60
   CTP + 2-C-methyl-D-erythritol4-phosphate <-> PPi + 4--cytidine5-diphospho-2-C-methyl-D-erythritol  (cytosol)
   Genes: PS2015_RS06975

10. ATP:4-(Cytidine 5'-diphospho)-2-C-methyl-D-erythritol 2-phosphotransferase, EC 2.7.1.148
   ATP + 4--cytidine5-diphospho-2-C-methyl-D-erythritol <-> ADP + H+ + 2-phospho-4--cytidine5-diphospho-2-C-methyl-D-erythritol  (cytosol)
   Genes: PS2015_RS03765

11. 2-Phospho-4-(cytidine 5'-diphospho)-2-C-methyl-D-erythritol CMP-lyase (cyclizing), EC 4.6.1.12
   2-phospho-4--cytidine5-diphospho-2-C-methyl-D-erythritol <-> CMP + 2-C-methyl-D-erythritol2-4-cyclodiphosphate  (cytosol)
   Genes: PS2015_RS06980

12. isopentenyl-diphosphate:NAD(P)+ oxidoreductase, EC 1.17.1.2
   NADPH + H+ + 1-Hydroxy-2-methyl-2-butenyl 4-diphosphate -> H2O + NADP + Isopentenyldiphosphate  (cytosol)
   Genes: PS2015_RS05250

Subsystem: Terpenoid backbone biosynthesis